F_prausnitzii_A2165 (cumbof/muODE): inosine 5'-phosphate degradation
Organism: an organism or community that the file does not name
13 reactions and 3 genes.

- H2O + NAD + IMP <=> H+ + NADH + XMP in the cytosol. IMP:NAD+ oxidoreductase (EC 1.1.1.205), encoded by CP022479_1_309. KEGG R01130; MetaNetX MNXR100830.
- Phosphate + Adenosine <=> Adenine + Ribose 1-phosphate in the cytosol. Adenosine:phosphate alpha-D-ribosyltransferase (EC 2.4.2.1), encoded by CP022479_1_2542. KEGG R01561; MetaNetX MNXR103343.
- Phosphate + Deoxyadenosine <=> Adenine + deoxyribose-1-phosphate in the cytosol. Deoxyadenosine:orthophosphate ribosyltransferase (EC 2.4.2.1), encoded by CP022479_1_2542. KEGG R02557; MetaNetX MNXR103344.
- Phosphate + Deoxyguanosine <=> Guanine + deoxyribose-1-phosphate in the cytosol. Deoxyguanosine:orthophosphate ribosyltransferase (EC 2.4.2.2, 2.4.2.4), encoded by CP022479_1_2542 or CP022479_1_2549. KEGG R01969; MetaNetX MNXR103346.
- Phosphate + Guanosine <=> Ribose 1-phosphate + Guanine in the cytosol. guanosine:phosphate alpha-D-ribosyltransferase (EC 2.4.2.1), encoded by CP022479_1_2542. KEGG R02147; MetaNetX MNXR103345.
- Phosphate + Inosine <=> Ribose 1-phosphate + HYXN in the cytosol. inosine:phosphate alpha-D-ribosyltransferase (EC 2.4.2.1), encoded by CP022479_1_2542. KEGG R01863; MetaNetX MNXR103347.
- Phosphate + Deoxyinosine <=> HYXN + deoxyribose-1-phosphate in the cytosol. Deoxyinosine:orthophosphate ribosyltransferase (EC 2.4.2.2, 2.4.2.4), encoded by CP022479_1_2542 or CP022479_1_2549. KEGG R02748; MetaNetX MNXR103348.
- Phosphate + Deoxyuridine <=> Uracil + deoxyribose-1-phosphate in the cytosol. deoxyuridine:orthophosphate 2-deoxy-D-ribosyltransferase (EC 2.4.2.2, 2.4.2.4), encoded by CP022479_1_2542 or CP022479_1_2549. KEGG R02484; MetaNetX MNXR97818.
- Phosphate + Nebularine <=> Ribose 1-phosphate + Purine in the cytosol. purine-nucleoside:phosphate ribosyltransferase (EC 2.4.2.1), encoded by CP022479_1_2542. KEGG R08368; MetaNetX MNXR103350.
- Phosphate + N-Ribosylnicotinamide => H+ + Ribose 1-phosphate + Nicotinamide in the cytosol. N-Ribosylnicotinamide:orthophosphate ribosyltransferase (EC 2.4.2.1), encoded by CP022479_1_2542. KEGG R02294; MetaNetX MNXR103048.
- Phosphate + Nicotinate D-ribonucleoside => H+ + Ribose 1-phosphate + Niacin in the cytosol. Nicotinate D-ribonucleoside:orthophosphate ribosyltransferase (EC 2.4.2.1), encoded by CP022479_1_2542. KEGG R02295; MetaNetX MNXR102011.
- Phosphate + Xanthosine => Ribose 1-phosphate + XAN in the cytosol. Xanthosine:orthophosphate ribosyltransferase (EC 2.4.2.1), encoded by CP022479_1_2542. KEGG R02297; MetaNetX MNXR103349.
- H2O + NAD + 6-Thioinosine 5'-monophosphate <=> H+ + NADH + 6-Thioxanthine 5'-monophosphate in the cytosol. 6-thioinosine 5'-monophosphate:NAD+ oxidoreductase (EC 1.1.1.205), encoded by CP022479_1_309. KEGG R08240; MetaNetX MNXR95106.

Genes: CP022479_1_309, CP022479_1_2542, CP022479_1_2549